One subsystem of model_ppu4 (SystemsBioinformatics/pub-data), a genome-scale metabolic model of Pseudomonas putida KT2440: 3 reactions and 2 genes.

- ATP + Urea + HCO3- <-> Urea-1-carboxylate + ADP + Orthophosphate in the C 00001. R00774 (ATP+Urea+HCO3-<=>ADP+Orthophosphate+Urea-1-carboxylate), encoded by PP_2922.
- Urea-1-carboxylate + H2O <-> 2 Ammonia + 2 CO2 in the C 00001. R00005 (Urea-1-carboxylate+H2O<=>2CO2+2Ammonia), encoded by PP_4575.
- 1-Carboxybiuret <-> CO2 + Biuret in the C 00001. R12335 (1-Carboxybiuret<=>Biuret+CO2), no gene assigned.

Subsystem: Atrazine degradation